Transport, extracellular in an organism or community that the file does not name
Subsystem of GCF_964252475.1 (pascalaldo/bigg_models_data), a genome-scale metabolic model of an organism or community that the file does not name. It holds 30 reactions and 52 genes.
The model file names no subsystems; reactions are grouped by the subsystem or pathway that their identifiers have in BiGG, VMH, KEGG or MetaCyc, so a group may be only a fragment of its pathway.

1. Acetaldehyde reversible transport
   Acetaldehyde [extracellular space] <-> Acetaldehyde [cytosol]
   Genes: none (spontaneous)

2. N-acetyl-D-mannosamine transport via PTS
   N-Acetyl-D-mannosamine [extracellular space] + Phosphoenolpyruvate [cytosol] -> N-Acetyl-D-mannosamine 6-phosphate [cytosol] + Pyruvate [cytosol]
   Genes: CLOINNGCF_964252475_10120 or (CLOINNGCF_964252475_09775 and CLOINNGCF_964252475_15215)

3. L alanine reversible transport via proton symport
   L-Alanine [extracellular space] + H+ [extracellular space] -> L-Alanine [cytosol] + H+ [cytosol]
   Genes: CLOINNGCF_964252475_07180 or CLOINNGCF_964252475_17050

4. Alanine-Sodium symporter
   L-Alanine [extracellular space] + Sodium [extracellular space] -> L-Alanine [cytosol] + Sodium [cytosol]
   Genes: CLOINNGCF_964252475_07180 or CLOINNGCF_964252475_17050

5. Biotin uptake
   Biotin [extracellular space] + H+ [extracellular space] -> Biotin [cytosol] + H+ [cytosol]
   Genes: CLOINNGCF_964252475_09625

6. Benzoate transport (diffusion)
   Benzoate [extracellular space] <-> Benzoate [cytosol]
   Genes: none (spontaneous)

7. CO2 transporter via diffusion
   CO2 [extracellular space] <-> CO2 [cytosol]
   Genes: none (spontaneous)

8. Deoxycytidine transport in via proton symport
   Deoxycytidine [extracellular space] + H+ [extracellular space] -> Deoxycytidine [cytosol] + H+ [cytosol]

9. Deoxyribose transport via ABC system
   ATP [cytosol] + Deoxyribose [extracellular space] + H2O [cytosol] -> ADP [cytosol] + Deoxyribose [cytosol] + H+ [cytosol] + Phosphate [cytosol]
   Genes: CLOINNGCF_964252475_00805 and CLOINNGCF_964252475_13925

10. Iron  II  transport
   Fe2+ [extracellular space] -> Fe2+ [cytosol]
   Genes: CLOINNGCF_964252475_03570 or CLOINNGCF_964252475_10080 or CLOINNGCF_964252475_10085 or CLOINNGCF_964252475_10090 or CLOINNGCF_964252475_10480 or CLOINNGCF_964252475_10485 or CLOINNGCF_964252475_11025 or CLOINNGCF_964252475_17035 or CLOINNGCF_964252475_17485

11. Fructose transport via PEP:Pyr PTS (f6p generating)
   D-Fructose [extracellular space] + Phosphoenolpyruvate [cytosol] -> D-Fructose 6-phosphate [cytosol] + Pyruvate [cytosol]
   Genes: CLOINNGCF_964252475_05025 or (CLOINNGCF_964252475_07885 and CLOINNGCF_964252475_07890) or (CLOINNGCF_964252475_13995 and CLOINNGCF_964252475_14000) or (CLOINNGCF_964252475_02730 and CLOINNGCF_964252475_06955 and CLOINNGCF_964252475_08920) or (CLOINNGCF_964252475_03620 and CLOINNGCF_964252475_20945 and CLOINNGCF_964252475_20950) or (CLOINNGCF_964252475_05490 and CLOINNGCF_964252475_09175 and CLOINNGCF_964252475_12245 and CLOINNGCF_964252475_18000) or (CLOINNGCF_964252475_08500 and CLOINNGCF_964252475_12345 and CLOINNGCF_964252475_15410 and CLOINNGCF_964252475_21725) or (CLOINNGCF_964252475_10200 and CLOINNGCF_964252475_10210 and CLOINNGCF_964252475_10215 and CLOINNGCF_964252475_10220)

12. Glycine reversible transport via proton symport
   Glycine [extracellular space] + H+ [extracellular space] -> Glycine [cytosol] + H+ [cytosol]
   Genes: CLOINNGCF_964252475_17050

13. Guanine transport
   Guanine [extracellular space] <-> Guanine [cytosol]
   Genes: CLOINNGCF_964252475_14520

14. Guanine reversible transport via proton symport
   Guanine [extracellular space] + H+ [extracellular space] -> Guanine [cytosol] + H+ [cytosol]
   Genes: CLOINNGCF_964252475_17145

15. H2O transport via diffusion
   H2O [extracellular space] <-> H2O [cytosol]
   Genes: none (spontaneous)

16. Hypoxanthine reversible transport via proton symport
   H+ [extracellular space] + Hypoxanthine [extracellular space] -> H+ [cytosol] + Hypoxanthine [cytosol]
   Genes: CLOINNGCF_964252475_17145

17. Potassium reversible transport  via proton symport
   H+ [extracellular space] + Potassium [extracellular space] -> H+ [cytosol] + Potassium [cytosol]
   Genes: CLOINNGCF_964252475_12820

18. Maltose transport in via proton symport
   H+ [extracellular space] + Maltose [extracellular space] -> H+ [cytosol] + Maltose [cytosol]
   Genes: CLOINNGCF_964252475_05660

19. D mannose transport in via proton symport
   H+ [extracellular space] + D-Mannose [extracellular space] -> H+ [cytosol] + D-Mannose [cytosol]
   Genes: CLOINNGCF_964252475_05660

20. Sodium proton antiporter  HNA is 11
   H+ [extracellular space] + Sodium [cytosol] -> H+ [cytosol] + Sodium [extracellular space]
   Genes: CLOINNGCF_964252475_03075

21. Ammonia reversible transport
   Ammonium [extracellular space] <-> Ammonium [cytosol]
   Genes: CLOINNGCF_964252475_00615

22. Heme transport
   Protoheme [extracellular space] <-> Protoheme [cytosol]
   Genes: CLOINNGCF_964252475_13770

23. Spermidine transport in via proton antiport
   H+ [extracellular space] + Spermidine [cytosol] -> H+ [cytosol] + Spermidine [extracellular space]
   Genes: CLOINNGCF_964252475_06440

24. Sucrose transport in via proton symport
   H+ [extracellular space] + Sucrose [extracellular space] -> H+ [cytosol] + Sucrose [cytosol]
   Genes: CLOINNGCF_964252475_05660

25. Thymine reversible transport via facilated diffusion
   Thymine [extracellular space] <-> Thymine [cytosol]
   Genes: CLOINNGCF_964252475_14520

26. Uracil transport via facilated diffusion
   Uracil [extracellular space] <-> Uracil [cytosol]
   Genes: CLOINNGCF_964252475_14520

27. D xylose reversible transport
   D-Xylose [extracellular space] <-> D-Xylose [cytosol]
   Genes: CLOINNGCF_964252475_03250 and CLOINNGCF_964252475_03255 and CLOINNGCF_964252475_08615 and CLOINNGCF_964252475_12410

Boundary reactions, extracellular space, both ways: L-Arabinose; Glycolaldehyde.

Boundary reactions, cytosol, both ways: D-Aspartate.

Genes: CLOINNGCF_964252475_10120, CLOINNGCF_964252475_09775, CLOINNGCF_964252475_15215, CLOINNGCF_964252475_07180, CLOINNGCF_964252475_17050, CLOINNGCF_964252475_09625, CLOINNGCF_964252475_00805, CLOINNGCF_964252475_13925, CLOINNGCF_964252475_03570, CLOINNGCF_964252475_10080, CLOINNGCF_964252475_10085, CLOINNGCF_964252475_10090, CLOINNGCF_964252475_10480, CLOINNGCF_964252475_10485, CLOINNGCF_964252475_11025, CLOINNGCF_964252475_17035, CLOINNGCF_964252475_17485, CLOINNGCF_964252475_05025, CLOINNGCF_964252475_07885, CLOINNGCF_964252475_07890, CLOINNGCF_964252475_13995, CLOINNGCF_964252475_14000, CLOINNGCF_964252475_02730, CLOINNGCF_964252475_06955, CLOINNGCF_964252475_08920, CLOINNGCF_964252475_03620, CLOINNGCF_964252475_20945, CLOINNGCF_964252475_20950, CLOINNGCF_964252475_05490, CLOINNGCF_964252475_09175, CLOINNGCF_964252475_12245, CLOINNGCF_964252475_18000, CLOINNGCF_964252475_08500, CLOINNGCF_964252475_12345, CLOINNGCF_964252475_15410, CLOINNGCF_964252475_21725, CLOINNGCF_964252475_10200, CLOINNGCF_964252475_10210, CLOINNGCF_964252475_10215, CLOINNGCF_964252475_10220, CLOINNGCF_964252475_14520, CLOINNGCF_964252475_17145, CLOINNGCF_964252475_12820, CLOINNGCF_964252475_05660, CLOINNGCF_964252475_03075, CLOINNGCF_964252475_00615, CLOINNGCF_964252475_13770, CLOINNGCF_964252475_06440, CLOINNGCF_964252475_03250, CLOINNGCF_964252475_03255, CLOINNGCF_964252475_08615, CLOINNGCF_964252475_12410